Valine, leucine and isoleucine degradation in Latilactobacillus sakei
Subsystem of Lactobacillus sakei strain FBL1 (Tjmoutinho/Lactobacillus), a genome-scale metabolic model of Latilactobacillus sakei. It holds 4 reactions and 1 gene.
The model file names no subsystems; reactions are grouped by the subsystem or pathway that their identifiers have in BiGG, VMH, KEGG or MetaCyc, so a group may be only a fragment of its pathway.

reaction | equation | compartment | EC | gene rule | PMID
acetyl-CoA:propanoyl-CoA 2-C-acetyltransferase | Acetyl-CoA + Propionyl-CoA <=> CoA + 2-Methylacetoacetyl-CoA | cytosol | 2.3.1.16, 2.3.1.9 | 1599_._19_._peg_._1887 | -
(2S,3S)-3-hydroxy-2-methylbutanoyl-CoA:NAD+ oxidoreductase | NADH + H+ + 2-Methylacetoacetyl-CoA => NAD + 2-methyl-3-hydroxy-butyryl-CoA | cytosol | 1.1.1.178, 1.1.1.35 | - | -
(2S,3S)-3-Hydroxy-2-methylbutanoyl-CoA hydro-liase | 2-methyl-3-hydroxy-butyryl-CoA => H2O + Tiglyl-CoA | cytosol | 4.2.1.17 | - | -
L-leucine:NAD+ oxidoreductase(deaminating) | H2O + NAD + L-Leucine => NADH + NH3 + H+ + 4MOP | cytosol | 1.4.1.9 | - | -